Aromatic Compounds Degradation, Toluene Pathway in Lactobacillus panis DSM 6035
Subsystem of EMBL GEMs Lactobacillus panis DSM 6035, a genome-scale metabolic model of Lactobacillus panis DSM 6035. It holds 5 reactions and 2 genes.
The model file names no subsystems; reactions are grouped by the subsystem or pathway that their identifiers have in BiGG, VMH, KEGG or MetaCyc, so a group may be only a fragment of its pathway.

1. Catechol 2 3 dioxygenase (CAT23DOX), EC 1.13.11.2
   O2 + Catechol → 2-Hydroxymuconate semialdehyde  (cytosol)

2. 2 Hydroxymuconate semialdehyde (HMSD), EC 1.2.1.85
   H2O + NAD+ + 2-Hydroxymuconate semialdehyde → 3 H+ + NADH + 2-Hydroxymuconate  (cytosol)

3. 4 oxalocrotonate tautomerase (4OT), EC 5.3.2.6
   2-Hydroxymuconate ⇌ 4-oxalocrotonate  (cytosol)
   Genes: WP_047768577.1

4. 4 oxalocrotonate decarboxylase (4OD)
   H+ + 4-oxalocrotonate → CO2 + 2-Oxopent-4-enoate  (cytosol)
   Genes: WP_047770066.1

5. Toluene monooxygenase  pWW0 (XMO), EC 1.14.13, 1.14.13.
   H+ + NADH + O2 + Toluene → H2O + NAD+ + Benzyl alcohol  (cytosol)

Genes: WP_047770066.1, WP_047768577.1